Escherichia coli str. K-12 substr. MG1655 (brsynth/rpExtractSink): kegg:Biosynthesis of antibiotics
Organism: Escherichia coli K-12
109 reactions and 144 genes.
The model file names no subsystems; reactions are grouped by the subsystem or pathway that their identifiers have in BiGG, VMH, KEGG or MetaCyc, so a group may be only a fragment of its pathway.

1. R1E93863E, EC 4.1.2.48, 4.1.2.5
   L-threonine -> glycine + acetaldehyde  (cytoplasm)
   Genes: GLYA_ECOLI or LTAE_ECOLI

2. RB87F9B6, EC 6.3.4.13
   H(+) + N(1)-(5-phospho-D-ribosyl)glycinamide(1-) + ADP + phosphate <-> glycine + ATP + 5-phospho-beta-D-ribosylaminium(1-)  (cytoplasm)
   Genes: PUR2_ECOLI

3. R65796506, EC 1.2.1.3, 1.2.1.5
   H2O + acetaldehyde + NAD(+) -> 2 H(+) + NADH + acetate  (cytoplasm)
   Genes: PUUC_ECOLI

4. R3662C7FC, EC 6.2.1.1
   CoA + acetate + ATP -> diphosphate + AMP + acetyl-CoA  (cytoplasm)
   Genes: ACSA_ECOLI

5. R1BD00C68, EC 6.4.1.2
   acetyl-CoA + ATP + hydrogencarbonate -> H(+) + malonyl-CoA + ADP + phosphate  (cytoplasm)
   Genes: ACCA_ECOLI and ACCC_ECOLI and ACCD_ECOLI and BCCP_ECOLI

6. R43732CB3_1, EC 2.3.1.9
   CoA + acetoacetyl-CoA <-> 2 acetyl-CoA  (cytoplasm)
   Genes: ATOB_ECOLI

7. R52DA2DF9, EC 2.3.1.157
   acetyl-CoA + alpha-D-glucosamine 1-phosphate -> H(+) + CoA + N-acetyl-alpha-D-glucosamine 1-phosphate  (cytoplasm)
   Genes: GLMU_ECOLI

8. RCEB7D709, EC 2.7.7.23
   H(+) + UTP + N-acetyl-alpha-D-glucosamine 1-phosphate -> diphosphate + UDP-N-acetyl-alpha-D-glucosamine  (cytoplasm)
   Genes: GLMU_ECOLI

9. R5F46211E, EC 2.3.1.30
   CoA + O-acetyl-L-serine <-> acetyl-CoA + L-serine  (cytoplasm)
   Genes: CYSE_ECOLI

10. RC8DE5C28, EC 2.3.1.1
   acetyl-CoA + L-glutamate -> H(+) + CoA + N-acetyl-L-glutamate(2-)  (cytoplasm)
   Genes: ARGA_ECOLI

11. RE6ED2E76, EC 2.7.2.8
   ATP + N-acetyl-L-glutamate(2-) -> N-acetyl-L-gamma-glutamyl phosphate(3-) + ADP  (cytoplasm)
   Genes: ARGB_ECOLI

12. R81D004DA, EC 1.2.1.38
   2-acetamido-5-oxopentanoate + NADP(+) + phosphate <-> H(+) + N-acetyl-L-gamma-glutamyl phosphate(3-) + NADPH  (cytoplasm)
   Genes: ARGC_ECOLI

13. RFA5C4F15, EC 2.3.3.1, 2.3.3.16, 2.3.3.3
   H2O + acetyl-CoA + oxaloacetate -> H(+) + CoA + citrate  (cytoplasm)
   Genes: CISY_ECOLI

14. RCB2584A5, EC 4.2.1.3
   citrate <-> H2O + cis-aconitate  (cytoplasm)
   Genes: ACNA_ECOLI or ACNB_ECOLI

15. R79C39036, EC 4.2.1.3
   H2O + cis-aconitate <-> isocitrate  (cytoplasm)
   Genes: ACNA_ECOLI or ACNB_ECOLI

16. R14957F70, EC 4.2.1.20
   L-serine + (1S,2R)-1-C-(indol-3-yl)glycerol 3-phosphate -> H2O + D-glyceraldehyde 3-phosphate + L-tryptophan  (cytoplasm)
   Genes: TRPA_ECOLI and TRPB_ECOLI

17. R1D0E6BA2, EC 2.2.1.7
   H(+) + pyruvate + D-glyceraldehyde 3-phosphate -> CO2 + 1-deoxy-D-xylulose 5-phosphate  (cytoplasm)
   Genes: DXS_ECOLI

18. R44EABFA5, EC 1.1.1.267
   H(+) + NADPH + 1-deoxy-D-xylulose 5-phosphate -> 2-C-methyl-D-erythritol 4-phosphate + NADP(+)  (cytoplasm)
   Genes: DXR_ECOLI

19. RA5E05149, EC 2.7.7.60
   H(+) + 2-C-methyl-D-erythritol 4-phosphate + CTP -> diphosphate + 4-CDP-2-C-methyl-D-erythritol  (cytoplasm)
   Genes: ISPD_ECOLI

20. R6DC5ED65, EC 2.7.1.148
   4-CDP-2-C-methyl-D-erythritol + ATP -> H(+) + 4-CDP-2-C-methyl-D-erythritol 2-phosphate + ADP  (cytoplasm)
   Genes: ISPE_ECOLI

21. R870CDBC7, EC 4.6.1.12
   4-CDP-2-C-methyl-D-erythritol 2-phosphate -> 2-C-methyl-D-erythritol 2,4-cyclic diphosphate + CMP  (cytoplasm)
   Genes: ISPF_ECOLI

22. R580F11A7, EC 1.1.1.3
   H(+) + L-aspartate 4-semialdehyde + NADPH <-> L-homoserine + NADP(+)  (cytoplasm)
   Genes: AK1H_ECOLI or AK2H_ECOLI

23. RBA7B9632, EC 1.2.1.11
   H(+) + 4-phospho-L-aspartate + NADPH <-> L-aspartate 4-semialdehyde + NADP(+) + phosphate  (cytoplasm)
   Genes: DHAS_ECOLI

24. RC9D3A194, EC 1.1.1.25, 1.1.1.282
   H(+) + NADPH + 3-dehydroshikimate <-> NADP(+) + shikimate  (cytoplasm)
   Genes: AROE_ECOLI or YDIB_ECOLI

25. RE3198A0B, EC 1.1.1.351, 1.1.1.44
   6-phospho-D-gluconate + NADP(+) -> CO2 + D-ribulose 5-phosphate + NADPH  (cytoplasm)
   Genes: 6PGD_ECOLI

26. R243773E7, EC 5.1.3.1
   D-ribulose 5-phosphate <-> D-xylulose 5-phosphate  (cytoplasm)
   Genes: RPE_ECOLI or SGCE_ECOLI

27. R4346518, EC 2.7.1.71
   ATP + shikimate -> H(+) + 3-phosphoshikimate + ADP  (cytoplasm)
   Genes: AROK_ECOLI or AROL_ECOLI

28. R5F01904, EC 2.5.1.19
   3-phosphoshikimate + phosphoenolpyruvate <-> 5-O-(1-carboxyvinyl)-3-phosphoshikimate + phosphate  (cytoplasm)
   Genes: AROA_ECOLI

29. RAB311DE2, EC 4.2.3.5
   5-O-(1-carboxyvinyl)-3-phosphoshikimate -> chorismate + phosphate  (cytoplasm)
   Genes: AROC_ECOLI

30. R72D10D83_1, EC 5.4.4.2
   chorismate <-> isochorismate  (cytoplasm)
   Genes: MENF_ECOLI

31. R418F1D4E, EC 3.3.2.1
   H2O + isochorismate -> (2S,3S)-2,3-dihydroxy-2,3-dihydrobenzoate + pyruvate  (cytoplasm)
   Genes: ENTB_ECOLI

32. RAF28C18E, EC 1.3.1.28
   (2S,3S)-2,3-dihydroxy-2,3-dihydrobenzoate + NAD(+) <-> H(+) + NADH + 2,3-dihydroxybenzoate  (cytoplasm)
   Genes: ENTA_ECOLI

33. R66AD227F, EC 2.2.1.6
   H(+) + 2-oxobutanoate + pyruvate -> (S)-2-hydroxy-2-ethyl-3-oxobutanoate + CO2  (cytoplasm)
   Genes: (ILVB_ECOLI and ILVN_ECOLI) or (ILVH_ECOLI and ILVI_ECOLI)

34. R6F8DFDA3, EC 2.2.1.6
   H(+) + 2 pyruvate -> (2S)-2-acetolactate + CO2  (cytoplasm)
   Genes: (ILVB_ECOLI and ILVN_ECOLI) or (ILVH_ECOLI and ILVI_ECOLI)

35. R72D10D83_2, EC 5.4.4.2
   chorismate -> isochorismate  (cytoplasm)
   Genes: ENTC_ECOLI

36. RE7186160, EC 5.4.99.5
   chorismate -> prephenate  (cytoplasm)
   Genes: PHEA_ECOLI or TYRA_ECOLI

37. R5EDF42A7, EC 1.3.1.12
   prephenate + NAD(+) -> NADH + CO2 + 3-(4-hydroxyphenyl)pyruvate  (cytoplasm)
   Genes: TYRA_ECOLI

38. R7F0E3AF7, EC 2.6.1.1, 2.6.1.5, 2.6.1.57, 2.6.1.9
   3-(4-hydroxyphenyl)pyruvate + L-glutamate <-> 2-oxoglutarate + L-tyrosine  (cytoplasm)
   Genes: AAT_ECOLI or TYRB_ECOLI

39. R16FBD0E6, EC 2.6.1.42, 2.6.1.6
   L-valine + 2-oxoglutarate <-> 3-methyl-2-oxobutanoate + L-glutamate  (cytoplasm)
   Genes: ILVE_ECOLI

40. RF6DE0874, EC 2.6.1.66
   3-methyl-2-oxobutanoate + L-alanine -> L-valine + pyruvate  (cytoplasm)
   Genes: AVTA_ECOLI

41. R57BBA729, EC 2.6.1.1
   2-oxoglutarate + L-aspartate <-> oxaloacetate + L-glutamate  (cytoplasm)
   Genes: AAT_ECOLI

42. R29CE564, EC 1.1.1.299, 1.1.1.37
   H(+) + NADH + oxaloacetate <-> NAD(+) + (S)-malate  (cytoplasm)
   Genes: MDH_ECOLI

43. R4AB610A3, EC 1.2.1.52, 1.2.4.2, 1.8.1.4, 2.3.1.61
   CoA + 2-oxoglutarate + NAD(+) -> NADH + CO2 + succinyl-CoA  (cytoplasm)
   Genes: DLDH_ECOLI and ODO1_ECOLI and ODO2_ECOLI

44. RA3DDFF9E, EC 6.2.1.5
   CoA + succinate + ATP <-> ADP + phosphate + succinyl-CoA  (cytoplasm)
   Genes: SUCC_ECOLI and SUCD_ECOLI

45. R7440BED0, EC 1.1.1.1, 1.1.1.71
   H(+) + NADH + acetaldehyde <-> ethanol + NAD(+)  (cytoplasm)
   Genes: ADHE_ECOLI or ADHP_ECOLI or FRMA_ECOLI

46. R95BAE1CE, EC 1.2.1.12, 1.2.1.59
   H(+) + NADH + 3-phospho-D-glyceroyl phosphate <-> D-glyceraldehyde 3-phosphate + NAD(+) + phosphate  (cytoplasm)
   Genes: G3P1_ECOLI

47. R9FED80B1, EC 5.3.1.1
   D-glyceraldehyde 3-phosphate <-> dihydroxyacetone phosphate  (cytoplasm)
   Genes: TPIS_ECOLI

48. RD7E92D69, EC 1.1.1.95
   3-phospho-D-glycerate + NAD(+) -> H(+) + NADH + 3-phosphonooxypyruvate  (cytoplasm)
   Genes: SERA_ECOLI

49. RB032AF38, EC 2.6.1.52
   3-phosphonooxypyruvate + L-glutamate -> 2-oxoglutarate + O-phospho-L-serine  (cytoplasm)
   Genes: SERC_ECOLI

50. R83ED5B3, EC 1.4.1.13
   H(+) + 2-oxoglutarate + L-glutamine + NADPH -> NADP(+) + 2 L-glutamate  (cytoplasm)
   Genes: GLTB_ECOLI and GLTD_ECOLI

51. R910B980C, EC 2.6.1.42
   2-oxoglutarate + L-isoleucine <-> (S)-3-methyl-2-oxopentanoate + L-glutamate  (cytoplasm)
   Genes: ILVE_ECOLI

52. RA8F9802D, EC 2.6.1.11
   2-acetamido-5-oxopentanoate + L-glutamate <-> 2-oxoglutarate + N(2)-acetyl-L-ornithine  (cytoplasm)
   Genes: ARGD_ECOLI or ASTC_ECOLI

53. RE11D7E70, EC 3.5.1.14, 3.5.1.16
   H2O + N(2)-acetyl-L-ornithine -> acetate + L-ornithine  (cytoplasm)
   Genes: ARGE_ECOLI

54. R70ADAFAA, EC 2.1.3.3
   carbamoyl phosphate + L-ornithine <-> H(+) + L-citrulline + phosphate  (cytoplasm)
   Genes: OTC1_ECOLI or OTC2_ECOLI

55. RA760988D, EC 4.1.1.17
   H(+) + L-ornithine -> putrescine + CO2  (cytoplasm)
   Genes: DCOR_ECOLI or DCOS_ECOLI

56. RBA1EB653, EC 2.7.2.11
   ATP + L-glutamate -> L-gamma-glutamyl phosphate(2-) + ADP  (cytoplasm)
   Genes: PROB_ECOLI

57. R83963088, EC 1.2.1.41
   H(+) + L-gamma-glutamyl phosphate(2-) + NADPH -> L-glutamate 5-semialdehyde + NADP(+) + phosphate  (cytoplasm)
   Genes: PROA_ECOLI

58. RD5D4BE96, EC 3.1.3.3
   H2O + O-phospho-L-serine -> L-serine + phosphate  (cytoplasm)
   Genes: SERB_ECOLI

59. R8B7D9DD0, EC 4.3.1.15, 4.3.1.17, 4.3.1.19
   L-serine -> NH4(+) + pyruvate  (cytoplasm)
   Genes: SDHL_ECOLI or SDHM_ECOLI or TDCG_ECOLI or TNAA_ECOLI

60. RDE884053, EC 1.1.1.35
   (3S)-hydroxybutanoyl-CoA + NAD(+) -> H(+) + NADH + acetoacetyl-CoA  (cytoplasm)
   Genes: FADB_ECOLI or FADJ_ECOLI

61. R43732CB3_2, EC 2.3.1.9
   CoA + acetoacetyl-CoA -> 2 acetyl-CoA  (cytoplasm)
   Genes: FADA_ECOLI or FADI_ECOLI

62. RED78552D, EC 4.2.1.2
   H2O + fumarate <-> (S)-malate  (cytoplasm)
   Genes: FUMA_ECOLI or FUMB_ECOLI or FUMC_ECOLI

63. RED1711AE, EC 4.1.1.49
   ATP + oxaloacetate -> CO2 + ADP + phosphoenolpyruvate  (cytoplasm)
   Genes: PCKA_ECOLI

64. R2FC64CE2, EC 2.5.1.54
   H2O + D-erythrose 4-phosphate + phosphoenolpyruvate -> 7-phospho-2-dehydro-3-deoxy-D-arabino-heptonate + phosphate  (cytoplasm)
   Genes: AROF_ECOLI or AROG_ECOLI or AROH_ECOLI

65. R9D1B4549, EC 4.2.3.4
   7-phospho-2-dehydro-3-deoxy-D-arabino-heptonate -> 3-dehydroquinate + phosphate  (cytoplasm)
   Genes: AROB_ECOLI

66. RA273BC1A, EC 4.2.1.10
   3-dehydroquinate -> H2O + 3-dehydroshikimate  (cytoplasm)
   Genes: AROD_ECOLI

67. RC978DBA, EC 2.7.1.40
   H(+) + ADP + phosphoenolpyruvate -> pyruvate + ATP  (cytoplasm)
   Genes: KPYK1_ECOLI or KPYK2_ECOLI

68. RD3DAA704, EC 4.2.1.11
   2-phospho-D-glycerate <-> H2O + phosphoenolpyruvate  (cytoplasm)
   Genes: ENO_ECOLI

69. REB98E4CB, EC 4.1.3.27
   chorismate + L-glutamine -> H(+) + anthranilate + pyruvate + L-glutamate  (cytoplasm)
   Genes: TRPE_ECOLI and TRPGD_ECOLI

70. R10DA26CA, EC 2.4.2.18
   anthranilate + 5-phospho-alpha-D-ribose 1-diphosphate -> diphosphate + N-(5-phospho-beta-D-ribosyl)anthranilate  (cytoplasm)
   Genes: TRPGD_ECOLI

71. R19DC042B, EC 5.3.1.24
   N-(5-phospho-beta-D-ribosyl)anthranilate -> 1-(2-carboxyphenylamino)-1-deoxy-D-ribulose 5-phosphate  (cytoplasm)
   Genes: TRPC_ECOLI

72. R56C031C8, EC 4.1.1.48
   H(+) + 1-(2-carboxyphenylamino)-1-deoxy-D-ribulose 5-phosphate -> CO2 + H2O + (1S,2R)-1-C-(indol-3-yl)glycerol 3-phosphate  (cytoplasm)
   Genes: TRPC_ECOLI

73. R1F73F81, EC 2.7.2.4
   4-phospho-L-aspartate + ADP <-> ATP + L-aspartate  (cytoplasm)
   Genes: AK1H_ECOLI or AK2H_ECOLI or AK3_ECOLI

74. R2FD92936, EC 6.3.2.6
   ATP + L-aspartate + 5-amino-1-(5-phospho-D-ribosyl)imidazole-4-carboxylate -> 2 H(+) + (2S)-2-[5-amino-1-(5-phospho-beta-D-ribosyl)imidazole-4-carboxamido]succinate + ADP + phosphate  (cytoplasm)
   Genes: PUR7_ECOLI

75. R93B51B78, EC 4.3.2.2
   5-amino-1-(5-phospho-D-ribosyl)imidazole-4-carboxamide + fumarate <-> (2S)-2-[5-amino-1-(5-phospho-beta-D-ribosyl)imidazole-4-carboxamido]succinate  (cytoplasm)
   Genes: PUR8_ECOLI

76. R2460D271, EC 4.2.1.150, 4.2.1.17, 4.2.1.55
   H2O + (2E)-butenoyl-CoA <-> (3S)-hydroxybutanoyl-CoA  (cytoplasm)
   Genes: FADB_ECOLI or FADJ_ECOLI

77. R26F0C5C0, EC 2.1.2.3, 3.5.4.10
   IMP + H2O <-> 5-formamido-1-(5-phospho-D-ribosyl)imidazole-4-carboxamide(2-)  (cytoplasm)
   Genes: PUR9_ECOLI

78. R28766662, EC 2.7.4.3
   AMP + ATP <-> 2 ADP  (cytoplasm)
   Genes: KAD_ECOLI

79. R32A68C5A, EC 4.3.1.19
   L-threonine -> NH4(+) + 2-oxobutanoate  (cytoplasm)
   Genes: ILVA_ECOLI or SDHL_ECOLI or SDHM_ECOLI or TDCB_ECOLI

80. R38D3B430, EC 4.2.1.9
   (2R,3R)-2,3-dihydroxy-3-methylpentanoate -> H2O + (S)-3-methyl-2-oxopentanoate  (cytoplasm)
   Genes: ILVD_ECOLI

81. R3BABACC5, EC 3.1.1.31
   H2O + 6-phospho-D-glucono-1,5-lactone -> H(+) + 6-phospho-D-gluconate  (cytoplasm)
   Genes: 6PGL_ECOLI

82. R4D22A370, EC 5.3.3.2
   dimethylallyl diphosphate <-> isopentenyl diphosphate  (cytoplasm)
   Genes: IDI_ECOLI

83. R4E5FD3D5, EC 2.5.1.10
   (2E)-geranyl diphosphate + isopentenyl diphosphate -> diphosphate + (2E,6E)-farnesyl diphosphate  (cytoplasm)
   Genes: ISPA_ECOLI

84. RBCEFD4FC, EC 2.5.1.1
   dimethylallyl diphosphate + isopentenyl diphosphate -> (2E)-geranyl diphosphate + diphosphate  (cytoplasm)
   Genes: ISPA_ECOLI

85. R5059428E, EC 1.5.1.-, 1.5.1.36, 1.5.1.39, 1.5.1.41, 1.5.1.42
   2 H(+) + NADH + FMN -> FMNH2 + NAD(+)  (cytoplasm)
   Genes: FRE_ECOLI or SSUE_ECOLI

86. R5B09D07F, EC 4.2.1.9
   (2R)-2,3-dihydroxy-3-methylbutanoate -> H2O + 3-methyl-2-oxobutanoate  (cytoplasm)
   Genes: ILVD_ECOLI

87. R5B628301, EC 1.1.1.26, 1.1.1.29, 1.1.1.81
   H(+) + NADH + 3-hydroxypyruvate -> D-glycerate + NAD(+)  (cytoplasm)
   Genes: GHRA_ECOLI or GHRB_ECOLI

88. R4ED37718, EC 2.7.1.31
   D-glycerate + ATP -> H(+) + 3-phospho-D-glycerate + ADP  (cytoplasm)
   Genes: GLXK2_ECOLI

89. R435A649E, EC 5.4.2.11, 5.4.2.12
   3-phospho-D-glycerate <-> 2-phospho-D-glycerate  (cytoplasm)
   Genes: GPMA_ECOLI or GPMB_ECOLI or GPMI_ECOLI

90. RFDE90BF1, EC 2.7.2.3
   3-phospho-D-glycerate + ATP <-> 3-phospho-D-glyceroyl phosphate + ADP  (cytoplasm)
   Genes: PGK_ECOLI

91. RE5F8030E, EC 2.7.1.165, 2.7.1.31
   D-glycerate + ATP -> H(+) + 2-phospho-D-glycerate + ADP  (cytoplasm)
   Genes: GLXK1_ECOLI

92. R63B5848B, EC 2.7.1.1, 2.7.1.2
   ATP + D-glucose -> H(+) + D-glucopyranose 6-phosphate + ADP  (cytoplasm)
   Genes: GLK_ECOLI

93. RF9C3EA19, EC 5.4.2.2, 5.4.2.5, 5.4.2.8
   D-glucopyranose 6-phosphate <-> D-glucopyranose 1-phosphate(2-)  (cytoplasm)
   Genes: PGM_ECOLI or YQAB_ECOLI

94. R25BDB5A6, EC 2.7.7.24, 2.7.7.9
   H(+) + dTTP + D-glucopyranose 1-phosphate(2-) -> diphosphate + dTDP-alpha-D-glucose  (cytoplasm)
   Genes: RMLA1_ECOLI or RMLA2_ECOLI

95. R7F23AF1F, EC 4.2.1.46
   dTDP-alpha-D-glucose -> H2O + dTDP-4-dehydro-6-deoxy-alpha-D-glucose  (cytoplasm)
   Genes: RMLB1_ECOLI or RMLB2_ECOLI

96. RD35D0E52, EC 2.7.7.23, 2.7.7.33, 2.7.7.64, 2.7.7.9
   H(+) + UTP + D-glucopyranose 1-phosphate(2-) -> diphosphate + UDP-alpha-D-glucose  (cytoplasm)
   Genes: GALU_ECOLI

97. R7177CB18, EC 5.1.1.7
   meso-2,6-diaminopimelate <-> LL-2,6-diaminopimelate  (cytoplasm)
   Genes: DAPF_ECOLI

98. R7BC8D602, EC 5.4.2.2, 5.4.2.8
   aldehydo-D-mannose 6-phosphate <-> D-mannose 1-phosphate  (cytoplasm)
   Genes: MANB_ECOLI

99. R8769B3B2, EC 2.6.1.16
   D-fructose 6-phosphate + L-glutamine -> D-glucosamine 6-phosphate + L-glutamate  (cytoplasm)
   Genes: GLMS_ECOLI

100. RB731764F, EC 5.4.2.10
   D-glucosamine 6-phosphate <-> alpha-D-glucosamine 1-phosphate  (cytoplasm)
   Genes: GLMM_ECOLI

101. RA0B9C5E6, EC 2.5.1.47, 2.5.1.65
   O-acetyl-L-serine + hydrogen sulfide -> acetate + L-cysteine  (cytoplasm)
   Genes: CYSK_ECOLI or CYSM_ECOLI

102. RA2C43FB6, EC 3.5.1.25
   H2O + N-acetyl-D-glucosamine 6-phosphate -> acetate + D-glucosamine 6-phosphate  (cytoplasm)
   Genes: NAGA_ECOLI

103. RB17E351B, EC 2.7.1.12
   ATP + D-gluconate -> H(+) + 6-phospho-D-gluconate + ADP  (cytoplasm)
   Genes: GNTK_ECOLI or IDNK_ECOLI

104. RC63EFB16, EC 2.4.2.14
   H2O + L-glutamine + 5-phospho-alpha-D-ribose 1-diphosphate -> diphosphate + L-glutamate + 5-phospho-beta-D-ribosylaminium(1-)  (cytoplasm)
   Genes: PUR1_ECOLI

105. RCF166331, EC 3.1.3.3
   H2O + O-phospho-L-serine -> L-serine + phosphate  (periplasmic space)
   Genes: APHA_ECOLI

106. RCF6F5C84, EC 3.1.3.18
   H2O + 2-phosphoglycolate -> glycolate + phosphate  (cytoplasm)
   Genes: GPH_ECOLI

107. RF617B30E, EC 4.1.1.20
   H(+) + meso-2,6-diaminopimelate -> CO2 + L-lysine  (cytoplasm)
   Genes: DCDA_ECOLI

108. RFB293AAE, EC 1.11.1.21, 1.11.1.6
   2 H2O2 -> 2 H2O + O2  (cytoplasm)
   Genes: CATE_ECOLI or KATG_ECOLI Closed in the default model.

109. RFBD175CD, EC 5.4.99.18
   H(+) + 5-carboxylatoamino-1-(5-O-phosphonato-D-ribosyl)imidazole(3-) <-> 5-amino-1-(5-phospho-D-ribosyl)imidazole-4-carboxylate  (cytoplasm)
   Genes: PURE_ECOLI